One subsystem of 44275.5 (emmamglass/PATHGENN), a genome-scale metabolic model of Leptospira interrogans serovar Copenhageni: 9 reactions and 16 genes.
The model file names no subsystems; reactions are grouped by the subsystem or pathway that their identifiers have in BiGG, VMH, KEGG or MetaCyc, so a group may be only a fragment of its pathway.
The model names genes by KEGG entries, such as lic:LIC_11140. These are probably homologs, not this organism's own genes.

1. Digalactosyl-diacylglycerol galactohydrolase, EC 3.2.1.22
   2,3-Di-O-acyl-1-O-(6-O-alpha-D-galactosyl-beta-D-galactosyl)-D- glycerol + H2O ⇌ MGDG + alpha-D-Galactose  (cytosol)
   Genes: lic:LIC_11140

2. Triacylglycerol acylhydrolase, EC 3.1.1.3
   Triglyceride + H2O ⇌ 1,2-Diacyl-sn-glycerol + Fatty acid + H+  (cytosol)
   Genes: scu:SCE1572_50720 or lic:LIC_12988 or acry:AC20117_02015 or fia:NA23_08610

3. propane-1,3-diol:NAD+ 1-oxidoreductase, EC 1.1.1.202
   1,3-Propanediol + NAD ⇌ 3-Hydroxypropanal + NADH + H+  (cytosol)
   Genes: bce:BC2176

4. Phosphatidylglycerol:Membrane-Derived-Oligosaccharide-D-Glucose Glycerophosphotransferase, EC 2.7.8.20
   Diglucosyl-diacylglycerol + Phosphatidylglycerol ⇌ Glycerophosphoglycoglycerolipid + 1,2-Diacyl-sn-glycerol  (cytosol)
   Genes: pom:MED152_04280 or rxy:Rxyl_0854 or gpb:HDN1F_24370

5. Diacylglycerol Acylhydrolase, EC 3.1.1.3, 3.1.1.79
   1,2-Diacyl-sn-glycerol + H2O ⇌ Glyceride + Carboxylic acid + H+  (cytosol)
   Genes: scu:SCE1572_50720 or lic:LIC_12988 or acry:AC20117_02015 or fia:NA23_08610

6. Monoacylglycerol Acylhydrolase, EC 3.1.1.23, 3.1.1.79
   H2O + Glyceride ⇌ Carboxylic acid + H+ + Glycerol  (cytosol)
   Genes: lst:LSS_18828 or lic:LIC_12716

7. ATP:glycerol 3-phosphotransferase, EC 2.7.1.30
   ATP + Glycerol ⇌ ADP + H+ + Glycerol-3-phosphate  (cytosol)
   Genes: lil:LA_3565 or lil:LA_2119

8. UDPglucose:1,2-diacylglycerol 3-D-glucosyltransferase, EC 2.4.1.157, 2.4.1.336
   UDP-glucose + 1,2-Diacyl-sn-glycerol ⇌ Glcbeta1->3acyl2Gro + UDP  (cytosol)
   Genes: ocy:OSSY52_22400

9. D-Glyceraldehyde:Nad+ Oxidoreductase, EC 1.2.1.3
   H2O + NAD + D-Glyceraldehyde → NADH + 2 H+ + Glycerate  (cytosol)
   Genes: sld:T261_0279 or lic:LIC_12761

Subsystem: Glycerolipid metabolism